Chlorocyclohexane and chlorobenzene degradation in Pectobacterium carotovorum subsp. carotovorum PCC21
Subsystem of Path2Models BMID000000142337, a genome-scale metabolic model of Pectobacterium carotovorum subsp. carotovorum PCC21. It holds 7 reactions and 2 genes.
The model assigns no subsystems; reactions are grouped by the KEGG pathway of their KEGG reaction, so a group may be only a fragment of its pathway. Arrows are two-way because the pipeline did not curate directions.

1. 4-carboxymethylenebut-2-en-4-olide lactonohydrolase (MNXR60298_i), EC 3.1.1.45
   H2O + trans-dienelactone <-> H(+) + maleylacetate  (intracellular)
   Genes: PCC21_001700

2. 4-Carboxymethylenebut-2-en-4-olide lactonohydrolase (MNXR10798_i), EC 3.1.1.45
   H2O + 4-carboxylatomethylenebut-2-en-4-olide <-> H(+) + maleylacetate  (intracellular)
   Genes: PCC21_001700

3. Chloroacetic acid halidohydrolase (MNXR9912_i), EC 3.8.1.10, 3.8.1.2, 3.8.1.3, 3.8.1.9
   H(+) + glycolate + Cl(-) <-> chloroacetate + H2O  (intracellular)
   Genes: PCC21_037340

4. 4-carboxymethylenebut-2-en-4-olide lactonohydrolase (MNXR60296_i), EC 3.1.1.45
   H2O + 2,5-dichloro-trans-dienelactone <-> H(+) + 2,5-dichloro-4-oxohex-2-enedioate(2-)  (intracellular)
   Genes: PCC21_001700

5. R05511 (MNXR16163_i), EC 3.1.1.45
   H2O + cis-2-chloro-4-carboxylatomethylenebut-2-en-1,4-olide <-> H(+) + 2-chloromaleylacetate  (intracellular)
   Genes: PCC21_001700

6. Protoanemonin lactonohydrolase (MNXR41907_i), EC 3.1.1.45
   H2O + protoanemonin <-> H(+) + cis-Acetylacrylate  (intracellular)
   Genes: PCC21_001700

7. 2,3,5-trichlorodienelactone lactonohydrolase (MNXR61046_i), EC 3.1.1.45
   H2O + 2,3,5-Trichlorodienelactone <-> H(+) + 2,3,5-trichloromaleylacetic acid  (intracellular)
   Genes: PCC21_001700

Genes: PCC21_001700, PCC21_037340